One subsystem of AGORA2 Streptococcus thermophilus LMG 18311, a genome-scale metabolic model of Streptococcus thermophilus LMG 18311, version 2.01: 16 reactions and 20 genes.

1. acetylglutamate kinase, EC 2.7.2.8
   N-acetyl-L-glutamate(2-) + ATP -> N-acetyl-L-gamma-glutamyl phosphate(3-) + ADP  (cytosol)
   Genes: 264199.4.468_19_1.peg
   MetaNetX MNXR382

2. N-acetylornithine carbamoyltransferase, EC 2.1.3.9
   N(2)-acetyl-L-ornithine + Carbamoyl phosphate -> N-Acetyl-L-citrulline + phosphate  (cytosol)
   Genes: 264199.4.peg.611
   MetaNetX MNXR8742

3. acetylornithine transaminase, EC 2.6.1.11
   N(2)-acetyl-L-ornithine + 2-Oxoglutarate <-> 2-acetamido-5-oxopentanoate + L-glutamate  (cytosol)
   Genes: 264199.4.467_7.peg
   MetaNetX MNXR30610

4. glutamate 5-kinase, EC 2.7.2.11
   ATP + L-glutamate -> ADP + L-Glutamate 5-phosphate  (cytosol)
   Genes: 264199.4.1682.peg
   MetaNetX MNXR32778

5. Glutamate-5-semialdehyde dehydrogenase, reversible, EC 1.2.1.41
   L-Glutamate 5-phosphate + H+ + NADPH <-> L-Glutamate 5-semialdehyde + NADP+ + phosphate  (cytosol)
   Genes: 264199.4.peg.1681
   MetaNetX MNXR2454

6. amidase, EC 3.5.1.4
   4-Guanidinobutanamide + H2O -> 4-Guanidinobutanoate + Ammonium  (cytosol)
   Genes: 264199.4.peg.465
   MetaNetX MNXR81677

7. amidase, EC 3.5.1.4
   H2O + 2-Phenylacetamide -> Ammonium + phenylacetate  (cytosol)
   Genes: 264199.4.peg.465
   MetaNetX MNXR81678

8. amidase, EC 3.5.1.4
   Acetamide + H2O -> Acetate + Ammonium  (cytosol)
   Genes: 264199.4.peg.465
   MetaNetX MNXR81680

9. amidase, EC 3.5.1.4
   Acrylamide + H2O -> acrylate + Ammonium  (cytosol)
   Genes: 264199.4.peg.465
   MetaNetX MNXR81681

10. arginine decarboxylase, EC 4.1.1.19
   L-arginine + H+ -> agmatinium(2+) + CO2  (cytosol)
   MetaNetX MNXR778

11. agmatinase, EC 3.5.3.11
   agmatinium(2+) + H2O -> Putrescine + Urea  (cytosol)
   Genes: 264199.4.peg.914
   MetaNetX MNXR558

12. urease, EC 3.5.1.5
   H2O + 2 H+ + Urea -> CO2 + 2 Ammonium  (cytosol)
   Genes: 264199.4.peg.287 and 264199.4.peg.288 and 264199.4.peg.289 and 264199.4.peg.290 and 264199.4.peg.291 and 264199.4.peg.292 and 264199.4.peg.293
   MetaNetX MNXR84402

13. L-Erythro-4-Hydroxyglutamate:2-Oxoglutarate Aminotransferase, EC 2.6.1.1
   2-Oxoglutarate + erythro-4-hydroxy-L-glutamate(1-) -> 4-hydroxy-2-oxoglutarate(2-) + L-glutamate  (cytosol)
   Genes: 264199.4.peg.1459 or 264199.4.peg.1610 or 264199.4.peg.360 or 264199.4.peg.813
   MetaNetX MNXR33771

14. methylthioadenosine nucleosidase, EC 3.2.2.16
   5-Methylthioadenosine + H2O -> 5-Methylthio-D-ribose + Adenine  (cytosol)
   Genes: 264199.4.peg.569
   MetaNetX MNXR3638

15. L-ProlineNADP+ 5-oxidoreductase, EC 1.5.1.2
   NADP+ + L-proline <-> 1-Pyrroline-5-carboxylate + 2 H+ + NADPH  (cytosol)
   Genes: 264199.4.peg.1832
   MetaNetX MNXR7299

16. L-ProlineNAD+ 5-Oxidoreductase, EC 1.5.1.2, 1.5.99.8
   NAD+ + L-proline -> 1-Pyrroline-5-carboxylate + 2 H+ + NADH  (cytosol)
   Genes: 264199.4.peg.1832
   Rhea 14108; KEGG R01248; MetaNetX MNXR102303

Subsystem: Arginine and proline metabolism